Fatty acid biosynthesis - Corynebacterium glutamicum B253
KEGG pathway cgx00061
Organism: Corynebacterium glutamicum B253 (Prokaryotes > Bacteria > Actinomycetota > Corynebacterium)
Genes are placed on KEGG's reference pathway by orthology. The organism may not use every step.
Class: Metabolism > Lipid metabolism

Fatty acid biosynthesis, elongation (module M00083, complete in this genome)
1. Acetyl-[acyl-carrier protein] + Malonyl-[acyl-carrier protein] => Acetoacetyl-[acp]. Acetyl-[acyl-carrier protein] + Malonyl-[acyl-carrier protein] <=> Acetoacetyl-[acp] + CO2 + Acyl-carrier protein (R04355, EC 2.3.1.-). Catalysed by fatty acid synthase, bacteria type: SB89_04430, SB89_11670.
2. Acetoacetyl-[acp] <=> (3R)-3-Hydroxybutanoyl-[acyl-carrier protein]. (3R)-3-Hydroxybutanoyl-[acyl-carrier protein] + NADP+ <=> Acetoacetyl-[acp] + NADPH + H+ (R04533, EC 1.1.1.100, 2.3.1.-). Catalysed by 3-oxoacyl-[acyl-carrier protein] reductase: SB89_00995, fabG (SB89_03790); fatty acid synthase, bacteria type: SB89_04430, SB89_11670.
3. (3R)-3-Hydroxybutanoyl-[acyl-carrier protein] <=> But-2-enoyl-[acyl-carrier protein]. (3R)-3-Hydroxybutanoyl-[acyl-carrier protein] <=> But-2-enoyl-[acyl-carrier protein] + H2O (R04428, EC 2.3.1.-). Catalysed by fatty acid synthase, bacteria type: SB89_04430, SB89_11670.
4. But-2-enoyl-[acyl-carrier protein] <=> Butyryl-[acp]. Butyryl-[acp] + NAD+ <=> But-2-enoyl-[acyl-carrier protein] + NADH + H+ (R04429, EC 2.3.1.-). Catalysed by fatty acid synthase, bacteria type: SB89_04430, SB89_11670.
5. Butyryl-[acp] + Malonyl-[acyl-carrier protein] => 3-Oxohexanoyl-[acp]. Butyryl-[acp] + Malonyl-[acyl-carrier protein] <=> 3-Oxohexanoyl-[acp] + CO2 + Acyl-carrier protein (R04952, EC 2.3.1.-). Catalysed by fatty acid synthase, bacteria type: SB89_04430, SB89_11670.
6. 3-Oxohexanoyl-[acp] <=> (3R)-3-Hydroxyhexanoyl-[acyl-carrier protein]. (3R)-3-Hydroxyhexanoyl-[acyl-carrier protein] + NADP+ <=> 3-Oxohexanoyl-[acp] + NADPH + H+ (R04953, EC 1.1.1.100, 2.3.1.-). Catalysed by 3-oxoacyl-[acyl-carrier protein] reductase: SB89_00995, fabG; fatty acid synthase, bacteria type: SB89_04430, SB89_11670.
7. (3R)-3-Hydroxyhexanoyl-[acyl-carrier protein] <=> trans-Hex-2-enoyl-[acp]. (3R)-3-Hydroxyhexanoyl-[acyl-carrier protein] <=> trans-Hex-2-enoyl-[acp] + H2O (R04954, EC 2.3.1.-). Catalysed by fatty acid synthase, bacteria type: SB89_04430, SB89_11670.
8. trans-Hex-2-enoyl-[acp] <=> Hexanoyl-[acp]. Hexanoyl-[acp] + NAD+ <=> trans-Hex-2-enoyl-[acp] + NADH + H+ (R04955, EC 2.3.1.-). Catalysed by fatty acid synthase, bacteria type: SB89_04430, SB89_11670.
9. Hexanoyl-[acp] + Malonyl-[acyl-carrier protein] => 3-Oxooctanoyl-[acp]. Hexanoyl-[acp] + Malonyl-[acyl-carrier protein] <=> 3-Oxooctanoyl-[acp] + CO2 + Acyl-carrier protein (R04957, EC 2.3.1.-). Catalysed by fatty acid synthase, bacteria type: SB89_04430, SB89_11670.
10. 3-Oxooctanoyl-[acp] <=> (3R)-3-Hydroxyoctanoyl-[acyl-carrier protein]. (3R)-3-Hydroxyoctanoyl-[acyl-carrier protein] + NADP+ <=> 3-Oxooctanoyl-[acp] + NADPH + H+ (R04536, EC 1.1.1.100, 2.3.1.-). Catalysed by 3-oxoacyl-[acyl-carrier protein] reductase: SB89_00995, fabG; fatty acid synthase, bacteria type: SB89_04430, SB89_11670.
11. (3R)-3-Hydroxyoctanoyl-[acyl-carrier protein] <=> trans-Oct-2-enoyl-[acp]. (3R)-3-Hydroxyoctanoyl-[acyl-carrier protein] <=> trans-Oct-2-enoyl-[acp] + H2O (R04537, EC 2.3.1.-). Catalysed by fatty acid synthase, bacteria type: SB89_04430, SB89_11670.
12. trans-Oct-2-enoyl-[acp] <=> Octanoyl-[acp]. Octanoyl-[acp] + NAD+ <=> trans-Oct-2-enoyl-[acp] + NADH + H+ (R04958, EC 2.3.1.-). Catalysed by fatty acid synthase, bacteria type: SB89_04430, SB89_11670.
13. Octanoyl-[acp] + Malonyl-[acyl-carrier protein] => 3-Oxodecanoyl-[acp]. Octanoyl-[acp] + Malonyl-[acyl-carrier protein] <=> 3-Oxodecanoyl-[acp] + CO2 + Acyl-carrier protein (R04960, EC 2.3.1.-). Catalysed by fatty acid synthase, bacteria type: SB89_04430, SB89_11670.
14. 3-Oxodecanoyl-[acp] <=> (3R)-3-Hydroxydecanoyl-[acyl-carrier protein]. (3R)-3-Hydroxydecanoyl-[acyl-carrier protein] + NADP+ <=> 3-Oxodecanoyl-[acp] + NADPH (R04534, EC 1.1.1.100, 2.3.1.-). Catalysed by 3-oxoacyl-[acyl-carrier protein] reductase: SB89_00995, fabG; fatty acid synthase, bacteria type: SB89_04430, SB89_11670.
15. (3R)-3-Hydroxydecanoyl-[acyl-carrier protein] <=> trans-Dec-2-enoyl-[acp]. (3R)-3-Hydroxydecanoyl-[acyl-carrier protein] <=> trans-Dec-2-enoyl-[acp] + H2O (R04535, EC 2.3.1.-). Catalysed by fatty acid synthase, bacteria type: SB89_04430, SB89_11670.
16. trans-Dec-2-enoyl-[acp] <=> Decanoyl-[acp]. Decanoyl-[acp] + NAD+ <=> trans-Dec-2-enoyl-[acp] + NADH + H+ (R04961, EC 2.3.1.-). Catalysed by fatty acid synthase, bacteria type: SB89_04430, SB89_11670.
17. Decanoyl-[acp] + Malonyl-[acyl-carrier protein] => 3-Oxododecanoyl-[acp]. Decanoyl-[acp] + Malonyl-[acyl-carrier protein] <=> 3-Oxododecanoyl-[acp] + CO2 + Acyl-carrier protein (R04963, EC 2.3.1.-). Catalysed by fatty acid synthase, bacteria type: SB89_04430, SB89_11670.
18. 3-Oxododecanoyl-[acp] <=> (3R)-3-Hydroxydodecanoyl-[acyl-carrier protein]. (3R)-3-Hydroxydodecanoyl-[acyl-carrier protein] + NADP+ <=> 3-Oxododecanoyl-[acp] + NADPH + H+ (R04964, EC 1.1.1.100, 2.3.1.-). Catalysed by 3-oxoacyl-[acyl-carrier protein] reductase: SB89_00995, fabG; fatty acid synthase, bacteria type: SB89_04430, SB89_11670.
19. (3R)-3-Hydroxydodecanoyl-[acyl-carrier protein] <=> trans-Dodec-2-enoyl-[acp]. (3R)-3-Hydroxydodecanoyl-[acyl-carrier protein] <=> trans-Dodec-2-enoyl-[acp] + H2O (R04965, EC 2.3.1.-). Catalysed by fatty acid synthase, bacteria type: SB89_04430, SB89_11670.
20. trans-Dodec-2-enoyl-[acp] <=> Dodecanoyl-[acyl-carrier protein]. Dodecanoyl-[acyl-carrier protein] + NAD+ <=> trans-Dodec-2-enoyl-[acp] + NADH + H+ (R04724, EC 2.3.1.-). Catalysed by fatty acid synthase, bacteria type: SB89_04430, SB89_11670.
21. Dodecanoyl-[acyl-carrier protein] + Malonyl-[acyl-carrier protein] => 3-Oxotetradecanoyl-[acp]. Dodecanoyl-[acyl-carrier protein] + Malonyl-[acyl-carrier protein] <=> 3-Oxotetradecanoyl-[acp] + CO2 + Acyl-carrier protein (R04726, EC 2.3.1.-). Catalysed by fatty acid synthase, bacteria type: SB89_04430, SB89_11670.
22. 3-Oxotetradecanoyl-[acp] <=> (3R)-3-Hydroxytetradecanoyl-[acyl-carrier protein]. (3R)-3-Hydroxytetradecanoyl-[acyl-carrier protein] + NADP+ <=> 3-Oxotetradecanoyl-[acp] + NADPH + H+ (R04566, EC 1.1.1.100, 2.3.1.-). Catalysed by 3-oxoacyl-[acyl-carrier protein] reductase: SB89_00995, fabG; fatty acid synthase, bacteria type: SB89_04430, SB89_11670.
23. (3R)-3-Hydroxytetradecanoyl-[acyl-carrier protein] <=> trans-Tetradec-2-enoyl-[acp]. (3R)-3-Hydroxytetradecanoyl-[acyl-carrier protein] <=> trans-Tetradec-2-enoyl-[acp] + H2O (R04568, EC 2.3.1.-). Catalysed by fatty acid synthase, bacteria type: SB89_04430, SB89_11670.
24. trans-Tetradec-2-enoyl-[acp] <=> Tetradecanoyl-[acp]. Tetradecanoyl-[acp] + NAD+ <=> trans-Tetradec-2-enoyl-[acp] + NADH + H+ (R04966, EC 2.3.1.-). Catalysed by fatty acid synthase, bacteria type: SB89_04430, SB89_11670.
25. Tetradecanoyl-[acp] + Malonyl-[acyl-carrier protein] => 3-Oxohexadecanoyl-[acp]. Tetradecanoyl-[acp] + Malonyl-[acyl-carrier protein] <=> 3-Oxohexadecanoyl-[acp] + CO2 + Acyl-carrier protein (R04968, EC 2.3.1.-). Catalysed by fatty acid synthase, bacteria type: SB89_04430, SB89_11670.
26. 3-Oxohexadecanoyl-[acp] <=> (3R)-3-Hydroxypalmitoyl-[acyl-carrier protein]. (3R)-3-Hydroxypalmitoyl-[acyl-carrier protein] + NADP+ <=> 3-Oxohexadecanoyl-[acp] + NADPH + H+ (R04543, EC 1.1.1.100, 2.3.1.-). Catalysed by 3-oxoacyl-[acyl-carrier protein] reductase: SB89_00995, fabG; fatty acid synthase, bacteria type: SB89_04430, SB89_11670.
27. (3R)-3-Hydroxypalmitoyl-[acyl-carrier protein] <=> trans-Hexadec-2-enoyl-[acp]. (3R)-3-Hydroxypalmitoyl-[acyl-carrier protein] <=> trans-Hexadec-2-enoyl-[acp] + H2O (R04544, EC 2.3.1.-). Catalysed by fatty acid synthase, bacteria type: SB89_04430, SB89_11670.
28. trans-Hexadec-2-enoyl-[acp] <=> Hexadecanoyl-[acp]. Hexadecanoyl-[acp] + NAD+ <=> trans-Hexadec-2-enoyl-[acp] + NADH + H+ (R04969, EC 2.3.1.-). Catalysed by fatty acid synthase, bacteria type: SB89_04430, SB89_11670.

Fatty acid biosynthesis, initiation (module M00082, partly present)
1. Acetyl-CoA <=> Malonyl-CoA. ATP + Acetyl-CoA + HCO3- <=> ADP + Orthophosphate + Malonyl-CoA (R00742, EC 6.4.1.2). Catalysed by acetyl-CoA/propionyl-CoA/long-chain acyl-CoA carboxylase, biotin carboxylase, biotin carboxyl carrier protein: SB89_03695.
2. Malonyl-CoA => Malonyl-[acyl-carrier protein]. Malonyl-CoA + Acyl-carrier protein <=> CoA + Malonyl-[acyl-carrier protein] (R01626, EC 2.3.1.-). Catalysed by fatty acid synthase, bacteria type: SB89_04430, SB89_11670.
3. From the substrate of step 1: Acetyl-CoA => Acetyl-[acyl-carrier protein]. Acetyl-CoA + Acyl-carrier protein <=> CoA + Acetyl-[acyl-carrier protein] (R01624, EC 2.3.1.-). Catalysed by fatty acid synthase, bacteria type: SB89_04430, SB89_11670.
4. Acetyl-[acyl-carrier protein] + Malonyl-[acyl-carrier protein] => Acetoacetyl-[acp]. Reaction R04355 (SB89_04430, SB89_11670), as in step 1 of module M00083.

Further reactions
  Hexadecanoic acid => Palmitoyl-CoA. ATP + Hexadecanoic acid + CoA <=> AMP + Palmitoyl-CoA + Diphosphate (R01280, EC 6.2.1.3). Catalysed by long-chain-fatty-acid---CoA ligase: SB89_02245.
  3-Oxoacyl-[acyl-carrier protein] <=> (3R)-3-Hydroxyacyl-[acyl-carrier protein]. (3R)-3-Hydroxyacyl-[acyl-carrier protein] + NADP+ <=> 3-Oxoacyl-[acyl-carrier protein] + NADPH + H+ (R02767, EC 1.1.1.100). Catalysed by 3-oxoacyl-[acyl-carrier protein] reductase: SB89_00995, fabG.
  Hexadecanoyl-[acp] + Malonyl-[acyl-carrier protein] => 3-Oxostearoyl-[acp]. Hexadecanoyl-[acp] + Malonyl-[acyl-carrier protein] <=> 3-Oxostearoyl-[acp] + Acyl-carrier protein + CO2 (R07762, EC 2.3.1.-). Catalysed by fatty acid synthase, bacteria type: SB89_04430, SB89_11670.
  3-Oxostearoyl-[acp] <=> (3R)-3-Hydroxyoctadecanoyl-[acyl-carrier protein]. 3-Oxostearoyl-[acp] + NADPH + H+ <=> (3R)-3-Hydroxyoctadecanoyl-[acyl-carrier protein] + NADP+ (R07763, EC 1.1.1.100, 2.3.1.-). Catalysed by 3-oxoacyl-[acyl-carrier protein] reductase: SB89_00995, fabG; fatty acid synthase, bacteria type: SB89_04430, SB89_11670.
  (3R)-3-Hydroxyoctadecanoyl-[acyl-carrier protein] <=> (2E)-Octadecenoyl-[acp]. (3R)-3-Hydroxyoctadecanoyl-[acyl-carrier protein] <=> (2E)-Octadecenoyl-[acp] + H2O (R07764, EC 2.3.1.-). Catalysed by fatty acid synthase, bacteria type: SB89_04430, SB89_11670.
  (2E)-Octadecenoyl-[acp] <=> Octadecanoyl-[acyl-carrier protein]. (2E)-Octadecenoyl-[acp] + NADH + H+ <=> Octadecanoyl-[acyl-carrier protein] + NAD+ (R07765, EC 2.3.1.-). Catalysed by fatty acid synthase, bacteria type: SB89_04430, SB89_11670.
  Hexadecanoyl-[acp] => Palmitoyl-CoA. Hexadecanoyl-[acp] + CoA <=> Palmitoyl-CoA + Acyl-carrier protein (R10700, EC 2.3.1.-). Catalysed by fatty acid synthase, bacteria type: SB89_04430, SB89_11670.
  Long-chain fatty acid => Long-chain acyl-CoA. ATP + Long-chain fatty acid + CoA <=> AMP + Diphosphate + Long-chain acyl-CoA (R00390, EC 6.2.1.3). Catalysed by long-chain-fatty-acid---CoA ligase: SB89_02245.
  Malonyl-CoA + Acetyl-CoA => Long-chain acyl-CoA. Acetyl-CoA + n Malonyl-CoA + n NADPH + n NADH + 2n H+ <=> Long-chain acyl-CoA + n CoA + n CO2 + n NADP+ + n NAD+ + n H2O (R12328, EC 2.3.1.-). Catalysed by fatty acid synthase, bacteria type: SB89_04430, SB89_11670.

Other genes on the map
  SB89_10355: acyl carrier protein [K02078]

Modules complete in this genome
  beta-Oxidation, acyl-CoA synthesis (M00086)
  Fatty acid biosynthesis, elongation (M00083)
